One subsystem of AGORA2 Pseudomonas aeruginosa PAK, a genome-scale metabolic model of Pseudomonas aeruginosa PAK, version 2.01: 9 reactions and 21 genes.
Reactions are grouped by the subsystem they have in other AGORA2 strains.

1. Carbamoyl-Phosphate Synthase (Glutamine-Hydrolysing), EC 6.3.5.5
   2 ATP + L-glutamine + H2O + Bicarbonate -> 2 ADP + Carbamoyl phosphate + L-glutamate + 2 H+ + phosphate  (cytoplasm)
   Genes: 1009714.6.5289_1.peg or 1009714.6.5291_4.peg

2. aspartate carbamoyltransferase, EC 2.1.3.2
   L-aspartate + Carbamoyl phosphate -> N-Carbamoyl-L-aspartate + H+ + phosphate  (cytoplasm)
   Genes: 1009714.6.624_5.peg

3. Dihydroorotase, EC 3.5.2.3
   (S)-dihydroorotate + H2O <-> N-Carbamoyl-L-aspartate + H+  (cytoplasm)
   Genes: 1009714.6.1694_6.peg or 1009714.6.180_6.peg or 1009714.6.623_6.peg

4. CTP Synthase (Glutamine), EC 6.3.4.2
   ATP + L-glutamine + H2O + UTP -> ADP + CTP + L-glutamate + 2 H+ + phosphate  (cytoplasm)
   Genes: 1009714.6.1578_19.peg

5. dihydoorotic acid dehydrogenase (quinone8), EC 1.3.5.2
   (S)-dihydroorotate + Ubiquinone-8 -> Orotate + Ubiquinol-8  (cytoplasm)
   Genes: 1009714.6.2173_12.peg

6. Orotidine-5-phosphate pyrophosphate phosphoribosyltransferase, EC 2.4.2.10
   Orotate + 5-Phospho-alpha-D-ribose 1-diphosphate -> Orotidine 5-phosphate + Diphosphate  (cytoplasm)
   Genes: 1009714.6.5889_13.peg

7. Orotidine-5-Phosphate Decarboxylase, EC 4.1.1.23
   H+ + Orotidine 5-phosphate -> CO2 + UMP  (cytoplasm)
   Genes: 1009714.6.2356_14.peg

8. dihydroorotic acid (menaquinone-8), EC 1.3.5.2
   (S)-dihydroorotate + Menaquinone 8 -> Menaquinol 8 + Orotate  (cytoplasm)
   Genes: 1009714.6.2173_12.peg

9. yUMP synthetase, EC 4.2.1.70
   alpha-D-Ribose 5-phosphate + uracil <-> H2O + Pseudouridine 5-phosphate  (cytoplasm)
   Genes: (Y880_RS22195 and (Y880_RS13595 or Y880_RS02410)) or ((WP_016852477.1 or Y880_RS18085) and unknown gene and Y880_RS14255 and (WP_003094686.1 or Y880_RS21050) and (WP_003104143.1 or Y880_RS12865) and Y880_RS00265)

Subsystem: Pyrimidine synthesis